Transport reactions in Homo sapiens (part 11 of 21)
Subsystem of blankName (saracardoso/Metabolic_Models), a genome-scale metabolic model of Homo sapiens. It holds 4034 reactions and 586 genes.

1616. MAR00287
   ATP [cytosol] + eicosanoate [cytosol] + H2O [cytosol] → ADP [cytosol] + eicosanoate [extracellular] + H+ [cytosol] + Pi [cytosol]
   Genes: ABCA1

1617. MAR08942, EC 6.2.1.-
   eicosanoate [extracellular] + Na+ [extracellular] → eicosanoate [cytosol] + Na+ [cytosol]
   Genes: SLC27A6 or SLC27A1 or SLC27A3 or SLC27A4
   MetaNetX MNXR99455

1618. Uptake of Arachidate (MAR07807)
   ATP [cytosol] + CoA [cytosol] + eicosanoate [extracellular] → AMP [cytosol] + eicosanoyl-CoA [cytosol] + PPi [cytosol]
   Evidence: PMID 10518211, 20086080, 12856180, 26635907
   Rhea 46209, 46208; MetaNetX MNXR95919

1619. Fatty Acid Intracellular Transport (MAR00075)
   eicosanoyl-CoA [cytosol] ⇌ eicosanoyl-CoA [peroxisome]
   MetaNetX MNXR95914

1620. MAR00266
   elaidate [extracellular] → elaidate [cytosol]
   Genes: SLC27A6 or FABP3 or SLC27A1 or CD36 or SLC27A3 or FABP2 or FABP1 or FABP7 or FABP5 or SLC27A4 or FABP6 or FABP4 or FABP12 or FABP9
   Evidence: PMID 12856180, 12883891, 11023036, 1554704, 18021224, 4553030, 793184, 8725559, 8781017, 12739169
   MetaNetX MNXR97915

1621. MAR00269
   ATP [cytosol] + elaidate [cytosol] + H2O [cytosol] → ADP [cytosol] + elaidate [extracellular] + H+ [cytosol] + Pi [cytosol]
   Genes: ABCA1
   Evidence: PMID 16858612
   MetaNetX MNXR105491

1622. MAR00360
   EPA [extracellular] → EPA [cytosol]
   Genes: SLC27A6 or FABP3 or SLC27A1 or CD36 or SLC27A3 or FABP2 or FABP1 or FABP7 or FABP5 or SLC27A4 or FABP6 or FABP4 or FABP12 or FABP9

1623. MAR00363
   ATP [cytosol] + EPA [cytosol] + H2O [cytosol] → ADP [cytosol] + EPA [extracellular] + H+ [cytosol] + Pi [cytosol]
   Genes: ABCA1

1624. MAR02575
   EPA [cytosol] ⇌ EPA [peroxisome]

1625. MAR02564
   EPA [cytosol] ⇌ EPA [nucleus]

1626. MAR02585, EC 1.14.99.1
   EPA + H+ + NADPH + O2 → (18R)-HEPE + H2O + NADP+  (cytosol)
   Genes: PTGS2 or PTGS1

1627. Transport (ATP-Dependent) into Extracellular Space (MAR11792), EC 3.6.3.44
   (18R)-HEPE [cytosol] + ATP [cytosol] + H2O [cytosol] → ADP [cytosol] + H+ [cytosol] + Pi [cytosol] + (18R)-HEPE [extracellular]
   Genes: ABCC1 or ABCC4
   Evidence: PMID 18353444, 23945567

1628. MAR02569
   EPA [cytosol] ⇌ EPA [endoplasmic reticulum]

1629. MAR00308
   henicosanoic acid [extracellular] → henicosanoic acid [cytosol]
   Genes: SLC27A6 or FABP3 or SLC27A1 or CD36 or SLC27A3 or FABP2 or FABP1 or FABP7 or FABP5 or SLC27A4 or FABP6 or FABP4 or FABP12 or FABP9

1630. MAR00311
   ATP [cytosol] + H2O [cytosol] + henicosanoic acid [cytosol] → ADP [cytosol] + H+ [cytosol] + henicosanoic acid [extracellular] + Pi [cytosol]
   Genes: ABCA1

1631. MAR00187
   lauric acid [extracellular] → lauric acid [cytosol]
   Genes: SLC27A6 or FABP3 or SLC27A1 or CD36 or SLC27A3 or FABP2 or FABP1 or FABP7 or FABP5 or SLC27A4 or FABP6 or FABP4 or FABP12 or FABP9
   Evidence: PMID 12856180, 12883891, 11023036, 1554704, 18021224, 4553030, 793184, 8725559, 8781017, 12739169
   MetaNetX MNXR97211

1632. MAR00190
   ATP [cytosol] + H2O [cytosol] + lauric acid [cytosol] → ADP [cytosol] + H+ [cytosol] + lauric acid [extracellular] + Pi [cytosol]
   Genes: CA12 or CA2 or CA9 or CA14 or CA6 or CA1 or NAE1 or CA3 or ABCA1 or AP1G1 or CA4 or CA7 or CA5B or CA5A or CA8 or CA13
   Evidence: PMID 16858612
   MetaNetX MNXR105499

1633. MAR00330
   lignocerate [extracellular] → lignocerate [cytosol]
   Genes: SLC27A6 or FABP3 or SLC27A1 or CD36 or SLC27A3 or FABP2 or FABP1 or FABP7 or FABP5 or SLC27A4 or FABP6 or FABP4 or FABP12 or FABP9
   Evidence: PMID 12856180, 12883891, 11023036, 1554704, 18021224, 4553030, 793184, 8725559, 8781017, 12739169
   MetaNetX MNXR101065

1634. MAR00335
   ATP [cytosol] + H2O [cytosol] + lignocerate [cytosol] → ADP [cytosol] + H+ [cytosol] + lignocerate [extracellular] + Pi [cytosol]
   Genes: ABCA1
   Evidence: PMID 16858612
   MetaNetX MNXR105494

1635. MAR08946, EC 6.2.1.-
   lignocerate [extracellular] + Na+ [extracellular] → lignocerate [cytosol] + Na+ [cytosol]
   Genes: SLC27A6 or SLC27A1 or SLC27A3 or SLC27A4
   MetaNetX MNXR99459

1636. Lignocerate Transport by FATP (MAR09894)
   ATP [cytosol] + CoA [cytosol] + lignocerate [extracellular] → AMP [cytosol] + PPi [cytosol] + tetracosanoyl-CoA [cytosol]
   Genes: SLC27A1 or SLC27A2

1637. MAR03019
   tetracosanoyl-CoA [cytosol] ⇌ tetracosanoyl-CoA [peroxisome]
   Genes: ABCD1

1638. Transport of Lignocericyl Coenzyme A from Cytosol to Peroxisome. (MAR06596)
   ATP [cytosol] + H2O [cytosol] + tetracosanoyl-CoA [cytosol] → ADP [cytosol] + H+ [cytosol] + Pi [cytosol] + tetracosanoyl-CoA [peroxisome]
   Genes: ABCD1 and ABCD2
   Evidence: PMID 17039367, 11248239, 18854420
   MetaNetX MNXR101061

1639. MAR00396
   linoleate [extracellular] → linoleate [cytosol]
   Genes: SLC27A6 or FABP3 or SLC27A1 or CD36 or SLC27A3 or FABP2 or FABP1 or FABP7 or FABP5 or SLC27A4 or FABP6 or FABP4 or FABP12 or FABP9
   Evidence: PMID 12883891, 12856180, 11023036, 1554704, 18021224, 4553030, 793184, 8725559, 8781017, 12739169
   MetaNetX MNXR101107

1640. MAR00399
   ATP [cytosol] + H2O [cytosol] + linoleate [cytosol] → ADP [cytosol] + H+ [cytosol] + linoleate [extracellular] + Pi [cytosol]
   Genes: ABCA1
   Evidence: PMID 16858612
   MetaNetX MNXR105490

1641. Uptake of Linoleic Acid (MAR07152)
   ATP [cytosol] + CoA [cytosol] + linoleate [extracellular] → AMP [cytosol] + linoleoyl-CoA [cytosol] + PPi [cytosol]
   Genes: SLC27A4
   Evidence: PMID 10518211, 20086080, 12856180, 26635907
   MetaNetX MNXR101075

1642. MAR03013
   ATP [cytosol] + H2O [cytosol] + linoleoyl-CoA [cytosol] → ADP [cytosol] + H+ [cytosol] + linoleoyl-CoA [peroxisome] + Pi [cytosol]
   Genes: IDH3G or PDZD4 or ABCD1 or SLC6A8 or PNCK or DUSP9 or SSR4 or SRPK3 or BCAP31 or PLXNB3 or L1CAM
   Evidence: PMID 18619829
   MetaNetX MNXR106314

1643. Transport Reaction (MAR02331), EC 2.3.1.15
   linoleoyl-CoA [cytosol] ⇌ linoleoyl-CoA [endoplasmic reticulum]
   Evidence: PMID 17466261
   MetaNetX MNXR105455

1644. MAR00236
   margaric acid [extracellular] → margaric acid [cytosol]
   Genes: SLC27A6 or FABP3 or SLC27A1 or CD36 or SLC27A3 or FABP2 or FABP1 or FABP7 or FABP5 or SLC27A4 or FABP6 or FABP4 or FABP12 or FABP9

1645. MAR00239
   ATP [cytosol] + H2O [cytosol] + margaric acid [cytosol] → ADP [cytosol] + H+ [cytosol] + margaric acid [extracellular] + Pi [cytosol]
   Genes: ABCA1

1646. MAR00304
   mead acid [extracellular] → mead acid [cytosol]
   Genes: SLC27A6 or FABP3 or SLC27A1 or CD36 or SLC27A3 or FABP2 or FABP1 or FABP7 or FABP5 or SLC27A4 or FABP6 or FABP4 or FABP12 or FABP9

1647. MAR00307
   ATP [cytosol] + H2O [cytosol] + mead acid [cytosol] → ADP [cytosol] + H+ [cytosol] + mead acid [extracellular] + Pi [cytosol]
   Genes: ABCA1

1648. MAR00195
   myristic acid [extracellular] → myristic acid [cytosol]
   Genes: SLC27A6 or FABP3 or SLC27A1 or CD36 or SLC27A3 or FABP2 or FABP1 or FABP7 or FABP5 or SLC27A4 or FABP6 or FABP4 or FABP12 or FABP9
   Evidence: PMID 12856180, 12883891, 11023036, 1554704, 18021224, 4553030, 793184, 8725559, 8781017, 12739169

1649. MAR00198
   ATP [cytosol] + H2O [cytosol] + myristic acid [cytosol] → ADP [cytosol] + H+ [cytosol] + myristic acid [extracellular] + Pi [cytosol]
   Genes: ABCA1
   Evidence: PMID 16858612
   MetaNetX MNXR105500

1650. Uptake of Hexadecanoate (MAR08996)
   ATP [cytosol] + CoA [cytosol] + myristic acid [extracellular] → AMP [cytosol] + myristoyl-CoA [cytosol] + PPi [cytosol]
   Evidence: PMID 10518211, 20086080, 12856180, 26635907
   MetaNetX MNXR104970

1651. MAR00017
   SMCFA-blood-pool → 0.125 butyrate + 0.125 decanoic acid + 0.125 heptylic acid + 0.125 hexanoic acid + 0.125 nonanoic acid + 0.125 octanoic acid + 0.125 undecylic acid + 0.125 valeric acid  (extracellular)

1652. MAR00179
   decanoic acid [extracellular] ⇌ decanoic acid [cytosol]
   Genes: SLC27A6 or FABP3 or SLC27A1 or CD36 or SLC27A3 or FABP2 or FABP1 or FABP7 or FABP5 or SLC27A4 or FABP6 or FABP4 or FABP12 or FABP9
   Evidence: PMID 12856180, 12883891, 11023036, 1554704, 18021224, 4553030, 793184, 8725559, 8781017, 12739169

1653. ATP-Binding Cassette (ABC) Tcdb:3.A.1.211.1 (MAR02386), EC 1.3.1.27
   ATP [cytosol] + decanoic acid [cytosol] + H2O [cytosol] → ADP [cytosol] + decanoic acid [extracellular] + H+ [cytosol] + Pi [cytosol]
   Genes: ABCA1
   Evidence: PMID 16858612
   MetaNetX MNXR105498

1654. MAR00170
   heptylic acid [extracellular] ⇌ heptylic acid [cytosol]
   Genes: SLC27A6 or FABP3 or SLC27A1 or CD36 or SLC27A3 or FABP2 or FABP1 or FABP7 or FABP5 or SLC27A4 or FABP6 or FABP4 or FABP12 or FABP9

1655. MAR00167
   hexanoic acid [extracellular] ⇌ hexanoic acid [cytosol]
   Genes: SLC27A6 or FABP3 or SLC27A1 or CD36 or SLC27A3 or FABP2 or FABP1 or FABP7 or FABP5 or SLC27A4 or FABP6 or FABP4 or FABP12 or FABP9

1656. MAR00176
   nonanoic acid [extracellular] ⇌ nonanoic acid [cytosol]
   Genes: SLC27A6 or FABP3 or SLC27A1 or CD36 or SLC27A3 or FABP2 or FABP1 or FABP7 or FABP5 or SLC27A4 or FABP6 or FABP4 or FABP12 or FABP9

1657. MAR00173
   octanoic acid [extracellular] ⇌ octanoic acid [cytosol]
   Genes: SLC27A6 or FABP3 or SLC27A1 or CD36 or SLC27A3 or FABP2 or FABP1 or FABP7 or FABP5 or SLC27A4 or FABP6 or FABP4 or FABP12 or FABP9

1658. MAR00183
   undecylic acid [extracellular] ⇌ undecylic acid [cytosol]
   Genes: SLC27A6 or FABP3 or SLC27A1 or CD36 or SLC27A3 or FABP2 or FABP1 or FABP7 or FABP5 or SLC27A4 or FABP6 or FABP4 or FABP12 or FABP9

1659. MAR00164
   valeric acid [extracellular] ⇌ valeric acid [cytosol]
   Genes: SLC27A6 or FABP3 or SLC27A1 or CD36 or SLC27A3 or FABP2 or FABP1 or FABP7 or FABP5 or SLC27A4 or FABP6 or FABP4 or FABP12 or FABP9

1660. MAR00440
   phytanic acid [extracellular] → phytanic acid [cytosol]

1661. MAR03478
   phytanic acid [cytosol] → phytanic acid [peroxisome]

1662. MAR00470
   ATP [cytosol] + bile-PC pool [cytosol] + H2O [cytosol] → ADP [cytosol] + bile-PC pool [extracellular] + H+ [cytosol] + Pi [cytosol]
   Genes: ABCB4
   Evidence: PMID 12663868, 16622704, 17404808
   MetaNetX MNXR102419

1663. MAR00770
   glucosylceramide pool [cytosol] ⇌ glucosylceramide pool [extracellular]
   Genes: GLTP

1664. Endocytosis of Glucosylceramide (MAR12055)
   ATP [Golgi apparatus] + glucosylceramide pool [extracellular] + H2O [Golgi apparatus] → ADP [Golgi apparatus] + glucosylceramide pool [Golgi apparatus] + H+ [Golgi apparatus] + Pi [Golgi apparatus]

1665. MAR08146
   glucosylceramide pool [cytosol] ⇌ glucosylceramide pool [Golgi apparatus]
   Genes: CERT1
   MetaNetX MNXR96646

1666. Vesicle Transport of Glucosylceramide from Golgi to Extracellular (MAR12054)
   glucosylceramide pool [Golgi apparatus] → glucosylceramide pool [extracellular]

1667. Endocytosis of Glucosylceramide (MAR12056)
   ATP [lysosome] + glucosylceramide pool [extracellular] + H2O [lysosome] → ADP [lysosome] + glucosylceramide pool [lysosome] + H+ [lysosome] + Pi [lysosome]

1668. MAR00769
   glucosylceramide pool [cytosol] ⇌ glucosylceramide pool [lysosome]

1669. MAR00782
   sphingosine-1-phosphate [cytosol] ⇌ sphingosine-1-phosphate [extracellular]
   MetaNetX MNXR100152

1670. MAR03858
   D-lactate [extracellular] + H+ [extracellular] → D-lactate [cytosol] + H+ [cytosol]
   Genes: SLC16A8 or SLC16A6 or SLC16A7 or SLC16A3 or SLC16A1 or SLC16A4 or SLC16A5

1671. MAR08513
   D-lactate [cytosol] + H+ [cytosol] ⇌ D-lactate [mitochondria] + H+ [mitochondria]
   Genes: SLC16A1
   MetaNetX MNXR97503

1672. MAR03959
   O2- [cytosol] ⇌ O2- [extracellular]
   MetaNetX MNXR102089

1673. MAR03964
   ATP + H2O → ADP + H+ + Pi  (cytosol)
   Rhea 13066, 13065; KEGG R00086

1674. MAR04062
   pyridoxal [cytosol] ⇌ pyridoxal [extracellular]
   Evidence: PMID 14977409, 4469603
   Rhea 28465, 28462; MetaNetX MNXR103370

1675. MAR04063
   pyridoxal-phosphate [cytosol] ⇌ pyridoxal-phosphate [extracellular]
   Evidence: PMID 14977409
   MetaNetX MNXR103359

1676. MAR04249
   xanthurenate [cytosol] ⇌ xanthurenate [extracellular]
   Evidence: PMID 18124509, 6027578
   MetaNetX MNXR105432

1677. MAR04432
   methylimidazoleacetic acid [cytosol] ⇌ methylimidazoleacetic acid [extracellular]
   MetaNetX MNXR94920

1678. MAR04847
   adenine [cytosol] ⇌ adenine [extracellular]
   Genes: SLC29A2
   Evidence: PMID 12838422, 168203, 3728675, 8438778, 12006583, 14747464, 16595656, 17187757, 17279066, 6778226, 7479738, 7419607, 1260500
   MetaNetX MNXR95445

1679. MAR04848
   hypoxanthine [cytosol] ⇌ hypoxanthine [extracellular]
   Genes: SLC29A2
   Evidence: PMID 12838422, 168203, 3728675, 8438778, 12006583, 14747464, 16595656, 17187757, 17279066, 6778226, 7479738, 7419607, 1260500
   MetaNetX MNXR100749

1680. MAR04873
   NH3 [cytosol] ⇌ NH3 [extracellular]
   Genes: RHAG
   Evidence: PMID 3888072
   MetaNetX MNXR101951

1681. MAR04882
   uracil [cytosol] ⇌ uracil [extracellular]
   Genes: SLC29A2
   Evidence: PMID 12838422, 168203, 3728675, 8438778, 12006583, 14747464, 16595656, 17187757, 17279066, 6778226, 7479738, 7419607, 1260500
   Rhea 27320, 27318; MetaNetX MNXR105147

1682. MAR04885
   H2O [cytosol] ⇌ H2O [extracellular]
   Genes: AQP6 or SLC5A1 or AQP8 or AQP10 or AQP5 or AQP7 or AQP3 or AQP2 or AQP4 or AQP1 or AQP7B
   Evidence: PMID 3888072, 4684694
   Rhea 29670, 29667; MetaNetX MNXR98641

1683. MAR04896
   O2 [cytosol] ⇌ O2 [extracellular]
   MetaNetX MNXR102090

1684. MAR04910
   3 Na+ [extracellular] + Pi [extracellular] → 3 Na+ [cytosol] + Pi [cytosol]
   Genes: SLC17A2 or SLC17A3 or SLC17A1 or SLC34A1 or SLC17A4 or SLC34A2
   Evidence: PMID 12750889, 12759754, 12806205, 12811560
   MetaNetX MNXR102874

1685. MAR04911
   3 Na+ [extracellular] + 2 Pi [extracellular] → 3 Na+ [cytosol] + 2 Pi [cytosol]
   Genes: SLC20A1 or SLC20A2
   MetaNetX MNXR102875

1686. MAR04912
   2 Na+ [extracellular] + Pi [extracellular] → 2 Na+ [cytosol] + Pi [cytosol]
   Genes: SLC20A1 or SLC20A2 or SLC34A3
   MetaNetX MNXR102876

1687. MAR04919
   CO2 [cytosol] ⇌ CO2 [extracellular]
   Evidence: PMID 3888072, 911815
   MetaNetX MNXR96810

1688. MAR04938
   3 Na+ [extracellular] + succinate [extracellular] → 3 Na+ [cytosol] + succinate [cytosol]
   Genes: SLC13A3
   Evidence: PMID 12739168, 12915942
   MetaNetX MNXR104625

1689. MAR04939
   2 Na+ [extracellular] + succinate [extracellular] → 2 Na+ [cytosol] + succinate [cytosol]
   Genes: SLC13A2
   MetaNetX MNXR104624

1690. MAR04947
   UTP [cytosol] ⇌ UTP [extracellular]
   Evidence: PMID 179827, 9305892
   MetaNetX MNXR105176

1691. MAR04948
   acetaldehyde [cytosol] ⇌ acetaldehyde [extracellular]
   MetaNetX MNXR95212

1692. MAR04949
   urea [cytosol] ⇌ urea [extracellular]
   Genes: AQP9 or SLC14A2 or SLC14A1
   Evidence: PMID 10505683, 10747366, 11546670, 12571750, 12856182, 8514890, 9124577
   Rhea 32802, 32799; MetaNetX MNXR105156

1693. MAR08861
   H2O [cytosol] + urea [cytosol] ⇌ H2O [extracellular] + urea [extracellular]
   Genes: SLC14A2 or SLC14A1
   MetaNetX MNXR105156

1694. MAR04969
   nicotinamide [cytosol] ⇌ nicotinamide [extracellular]
   Evidence: PMID 17928533
   MetaNetX MNXR101918

1695. MAR04980
   thymine [cytosol] ⇌ thymine [extracellular]
   Genes: SLC29A2
   Evidence: PMID 12838422, 168203, 3728675, 8438778, 12006583, 14747464, 16595656, 17187757, 17279066, 6778226, 7479738, 7419607, 1260500
   MetaNetX MNXR104853

1696. MAR04985
   guanine [cytosol] ⇌ guanine [extracellular]
   Genes: SLC29A2
   Evidence: PMID 12838422, 168203, 3728675, 8438778, 12006583, 14747464, 16595656, 17187757, 17279066, 6778226, 7479738, 7419607, 1260500
   MetaNetX MNXR100465

1697. MAR04990
   H2S [cytosol] ⇌ H2S [extracellular]
   MetaNetX MNXR105404

1698. MAR04993
   pyridoxine [cytosol] ⇌ pyridoxine [extracellular]
   Evidence: PMID 14977409
   Rhea 28473, 28470; MetaNetX MNXR103364

1699. MAR04994
   spermidine [cytosol] ⇌ spermidine [extracellular]
   Genes: SLC22A1
   Evidence: PMID 1526979
   Rhea 35042, 35039; MetaNetX MNXR104495

1700. MAR04996
   glucosamine [extracellular] → glucosamine [cytosol]
   Genes: SLC2A1 or SLC2A2 or SLC2A4
   Evidence: PMID 12750891
   MetaNetX MNXR100035

1701. MAR05000
   ethanol [cytosol] ⇌ ethanol [extracellular]
   Rhea 35270, 35267; MetaNetX MNXR97980

1702. MAR05002
   ribitol [cytosol] ⇌ ribitol [extracellular]
   Evidence: PMID 15234337
   MetaNetX MNXR103438

1703. MAR05005
   bilirubin [extracellular] + Na+ [extracellular] → bilirubin [cytosol] + Na+ [cytosol]
   Genes: CP
   Evidence: PMID 11023036, 1554704, 18021224, 4553030, 8725559
   MetaNetX MNXR105407

1704. MAR05009
   NO [cytosol] ⇌ NO [extracellular]
   MetaNetX MNXR101998

1705. MAR05010
   pyridoxamine [cytosol] ⇌ pyridoxamine [extracellular]
   Evidence: PMID 14977409
   Rhea 28469, 28466; MetaNetX MNXR103358

1706. MAR05011
   methylglyoxal [cytosol] ⇌ methylglyoxal [extracellular]
   MetaNetX MNXR101755

1707. MAR05020
   D-3-amino-isobutanoate [cytosol] → D-3-amino-isobutanoate [extracellular]

1708. MAR05023
   NH4+ [cytosol] ⇌ NH4+ [extracellular]
   Genes: RHAG
   Rhea 28750, 28747; MetaNetX MNXR101951

1709. MAR05198
   albumin [cytosol] ⇌ albumin [extracellular]
   Evidence: PMID 15843442, 2396980, 3578517, 9160046

1710. MAR05197
   albumin [extracellular] → albumin [lysosome]
   Evidence: PMID 15843442, 2396980, 3578517, 9160046

1711. MAR05200
   antichymotrypsin [cytosol] ⇌ antichymotrypsin [extracellular]

1712. MAR05199
   antichymotrypsin [extracellular] → antichymotrypsin [lysosome]

1713. MAR05202
   antitrypsin [cytosol] ⇌ antitrypsin [extracellular]
   Evidence: PMID 12023832, 15843442, 2396980, 3578517, 7544533, 9160046

1714. MAR05201
   antitrypsin [extracellular] → antitrypsin [lysosome]
   Evidence: PMID 12023832, 15843442, 2396980, 3578517, 7544533, 9160046

1715. MAR05206
   apoA1 [cytosol] ⇌ apoA1 [extracellular]
   Evidence: PMID 15976321, 16680030
   MetaNetX MNXR105391

1716. MAR05204
   apoA1 [extracellular] → apoA1 [lysosome]
   Evidence: PMID 12006608

1717. MAR05213
   fibrinogen [cytosol] ⇌ fibrinogen [extracellular]
   Evidence: PMID 10766195, 11460506, 18676163, 2695254

1718. MAR05212
   fibrinogen [extracellular] → fibrinogen [lysosome]
   Evidence: PMID 10766195, 11460506, 18676163, 2695254

1719. MAR05215
   haptoglobin [cytosol] ⇌ haptoglobin [extracellular]

1720. MAR05214
   haptoglobin [extracellular] → haptoglobin [lysosome]

1721. MAR05216
   plasminogen [cytosol] ⇌ plasminogen [extracellular]

1722. MAR05217
   plasminogen [extracellular] → plasminogen [lysosome]

1723. MAR05219
   prothrombin [cytosol] ⇌ prothrombin [extracellular]

1724. MAR05218
   prothrombin [extracellular] → prothrombin [lysosome]

1725. MAR05221
   MAM00186c [cytosol] ⇌ MAM00186s [extracellular]

1726. MAR05220
   MAM00186s [extracellular] → MAM00186l [lysosome]

1727. MAR05231
   LPL [cytosol] ⇌ LPL [extracellular]

1728. MAR05232
   HDL remnant [extracellular] → HDL remnant [lysosome]

1729. MAR05236
   HDL [endoplasmic reticulum] → HDL [extracellular]

1730. MAR05237
   LDL remnant [extracellular] → LDL remnant [lysosome]

1731. MAR05240
   LDL [endoplasmic reticulum] → LDL [extracellular]

1732. MAR05246
   chylomicron remnant [extracellular] → chylomicron remnant [lysosome]
   Genes: LDLR

1733. MAR05295, EC 3.6.3.9
   ATP [cytosol] + H2O [cytosol] + K+ [extracellular] + Na+ [cytosol] → ADP [cytosol] + H+ [cytosol] + K+ [cytosol] + Na+ [extracellular] + Pi [cytosol]
   Genes: (ATP1B4 and FXYD2 and ATP1A1) or (ATP1A2 and ATP1B2 and FXYD2) or (ATP1A2 and ATP1B3 and FXYD2) or (ATP1B4 and ATP1A3 and FXYD2) or (ATP1A3 and FXYD2 and ATP1B1) or (ATP1A3 and ATP1B2 and FXYD2) or (ATP1B3 and ATP1A3 and FXYD2) or (ATP1B4 and ATP1A4 and FXYD2) or (ATP1A4 and FXYD2 and ATP1B1) or (ATP1B2 and ATP1A4 and FXYD2) or (ATP1B3 and ATP1A4 and FXYD2) or (FXYD2 and ATP1B1 and ATP1A1) or (ATP1B2 and FXYD2 and ATP1A1) or (ATP1B3 and FXYD2 and ATP1A1) or (ATP1A2 and ATP1B4 and FXYD2) or (ATP1A2 and FXYD2 and ATP1B1)
   Evidence: PMID 2835623, 6258180

1734. MAR05296
   methanol [cytosol] ⇌ methanol [extracellular]
   Rhea 34874, 34871; MetaNetX MNXR101464

1735. MAR05303
   ATP [cytosol] ⇌ ATP [extracellular]
   Evidence: PMID 10913128, 11147574, 11557556, 12269403, 14613890, 15210701, 15958381, 17124168, 179827, 18697206, 3031070, 3244197, 9305892
   MetaNetX MNXR96140

1736. MAR05413
   H+ [extracellular] + Pi [extracellular] → H+ [cytosol] + Pi [cytosol]
   Genes: SLC20A1 or SLC20A2
   Rhea 29941, 29939; MetaNetX MNXR102872

1737. MAR05429
   ATP [cytosol] + H2O [cytosol] + 2 K+ [extracellular] + 3 Na+ [cytosol] → ADP [cytosol] + H+ [cytosol] + 2 K+ [cytosol] + 3 Na+ [extracellular] + Pi [cytosol]
   Genes: (ATP1B4 and FXYD2 and ATP1A1) or (ATP1A2 and ATP1B2 and FXYD2) or (ATP1A2 and ATP1B3 and FXYD2) or (ATP1B4 and ATP1A3 and FXYD2) or (ATP1A3 and FXYD2 and ATP1B1) or (ATP1A3 and ATP1B2 and FXYD2) or (ATP1B3 and ATP1A3 and FXYD2) or (ATP1B4 and ATP1A4 and FXYD2) or (ATP1A4 and FXYD2 and ATP1B1) or (ATP1B2 and ATP1A4 and FXYD2) or (ATP1B3 and ATP1A4 and FXYD2) or (FXYD2 and ATP1B1 and ATP1A1) or (ATP1B2 and FXYD2 and ATP1A1) or (ATP1B3 and FXYD2 and ATP1A1) or (ATP1A2 and ATP1B4 and FXYD2) or (ATP1A2 and FXYD2 and ATP1B1)
   MetaNetX MNXR102073

1738. MAR05430
   H+ [cytosol] + Na+ [extracellular] → H+ [extracellular] + Na+ [cytosol]
   Genes: SLC9A3 or SLC9A1 or SLC9A2 or SLC9A5 or SLC9A4 or SLC9A9
   MetaNetX MNXR101803

1739. MAR05433
   K+ [cytosol] → K+ [extracellular]
   Genes: (ABCC8 and KCNJ8) or (ABCC9 and KCNJ8) or (ABCC8 and KCNJ11) or (ABCC9 and KCNJ11)
   MetaNetX MNXR100950

1740. MAR05435
   2 Na+ [extracellular] + taurolithocholate [extracellular] → 2 Na+ [cytosol] + taurolithocholate [cytosol]
   Genes: SLC10A1 or SLC10A2
   Evidence: PMID 11076396, 11819755, 17404808, 6384004
   MetaNetX MNXR105481

1741. Transprot of Taurolithocholate, Peroxisomal (MAR11365)
   taurolithocholate [cytosol] ⇌ taurolithocholate [peroxisome]

1742. MAR05436
   glycolithocholate [extracellular] + 2 Na+ [extracellular] → glycolithocholate [cytosol] + 2 Na+ [cytosol]
   Genes: SLC10A1 or SLC10A2
   Evidence: PMID 11076396, 11819755, 17404808, 6384004
   MetaNetX MNXR105482

1743. MAR05437
   2 Na+ [extracellular] + tauroursodeoxycholate [extracellular] → 2 Na+ [cytosol] + tauroursodeoxycholate [cytosol]
   Genes: SLC10A1 or SLC10A2
   Evidence: PMID 11076396, 11819755, 17404808, 6384004
   MetaNetX MNXR105483

1744. MAR05438
   glycoursodeoxycholate [extracellular] + 2 Na+ [extracellular] → glycoursodeoxycholate [cytosol] + 2 Na+ [cytosol]
   Genes: SLC10A1 or SLC10A2
   Evidence: PMID 11076396, 11819755, 17404808, 6384004
   MetaNetX MNXR105484

1745. MAR05440
   bilirubin [extracellular] → bilirubin [cytosol]
   Evidence: PMID 12883891, 12856180, 11023036, 1554704, 18021224, 4553030, 793184, 8725559, 8781017, 12739169
   MetaNetX MNXR96262

1746. MAR05993
   citrate [extracellular] + H+ [extracellular] → citrate [cytosol] + H+ [cytosol]
   Rhea 32125, 32123; MetaNetX MNXR96746

1747. MAR05994
   citrate [extracellular] + Na+ [extracellular] → citrate [cytosol] + Na+ [cytosol]
   Genes: SLC13A2 or SLC13A5
   MetaNetX MNXR96748

1748. MAR05995
   citrate [extracellular] + 2 Na+ [extracellular] → citrate [cytosol] + 2 Na+ [cytosol]
   Genes: SLC13A2
   MetaNetX MNXR96749

1749. MAR05996
   citrate [extracellular] + 3 Na+ [extracellular] → citrate [cytosol] + 3 Na+ [cytosol]
   Genes: SLC7A6 or SLC13A3
   Evidence: PMID 12739168, 12915942

1750. MAR05997
   citrate [extracellular] + 4 Na+ [extracellular] → citrate [cytosol] + 4 Na+ [cytosol]
   Genes: SLC13A5
   Evidence: PMID 12915942
   MetaNetX MNXR96751

1751. MAR06057
   Na+ [extracellular] + Pi [extracellular] → Na+ [cytosol] + Pi [cytosol]
   Genes: SLC17A1
   Evidence: PMID 12811560
   MetaNetX MNXR102849

1752. MAR06247
   prostaglandin F2alpha [extracellular] → prostaglandin F2alpha [cytosol]
   Genes: SLC22A2 or SLC22A3 or SLCO2A1 or SLC22A1
   Evidence: PMID 12883891, 12856180, 11023036, 1554704, 18021224, 4553030, 793184, 8725559, 8781017, 12739169
   Rhea 50989, 50988

1753. MAR06266
   prostaglandin D2 [extracellular] → prostaglandin D2 [cytosol]
   Genes: SLCO2A1
   Evidence: PMID 12883891, 12856180, 11023036, 1554704, 18021224, 4553030, 793184, 8725559, 8781017, 12739169
   Rhea 50977, 50976; MetaNetX MNXR106245

1754. MAR06406
   ATP [cytosol] + H2O [cytosol] + lipoic acid [extracellular] + 2 Na+ [extracellular] → ADP [cytosol] + H+ [cytosol] + lipoic acid [cytosol] + 2 Na+ [cytosol] + Pi [cytosol]
   Genes: SLC5A6
   Evidence: PMID 16415531
   MetaNetX MNXR101093

1755. MAR06424
   alpha-tocotrienol [cytosol] ⇌ alpha-tocotrienol [extracellular]
   MetaNetX MNXR96147

1756. MAR06439
   gamma-tocotrienol [extracellular] → gamma-tocotrienol [cytosol]

1757. MAR06440
   gamma-tocotrienol [cytosol] ⇌ gamma-tocotrienol [endoplasmic reticulum]

1758. MAR06462
   gamma-tocopherol [cytosol] ⇌ gamma-tocopherol [extracellular]

1759. MAR06474
   alpha-tocopherol [cytosol] ⇌ alpha-tocopherol [extracellular]
   Genes: NPC1L1 and SCARB1
   MetaNetX MNXR96146

1760. MAR06512
   FAD [cytosol] ⇌ FAD [extracellular]
   Genes: MTREX or PHPT1 or MTMR1 or PLPP1 or TRNT1 or MTMR2 or SGPP1 or MTMR6 or PLPP2 or PLPP3 or SGPP2
   Evidence: PMID 14977409, 17466261
   MetaNetX MNXR99217

1761. MAR06516
   hydrogen-cyanide [cytosol] ⇌ hydrogen-cyanide [extracellular]
   MetaNetX MNXR96957

1762. MAR06628
   retinol [extracellular] → retinol [cytosol]
   Genes: (RBP1 and STRA6 and RBP4) or (RBP2 and STRA6 and RBP4)

1763. MAR06629
   retinol [cytosol] ⇌ retinol [endoplasmic reticulum]

1764. MAR07109
   benzo[a]pyrene [extracellular] → benzo[a]pyrene [cytosol]

1765. MAR07111
   naphthalene [extracellular] → naphthalene [cytosol]

1766. MAR07113
   aflatoxin B1 [extracellular] → aflatoxin B1 [cytosol]

1767. MAR07115
   trichloroethene [extracellular] → trichloroethene [cytosol]

1768. MAR07117
   bromobenzene [extracellular] → bromobenzene [cytosol]

1769. MAR07119
   7,12-dimethylbenz[a]anthracene [extracellular] → 7,12-dimethylbenz[a]anthracene [cytosol]

1770. MAR07121
   4-(n-nitrosomethylamino)-1-(3-pyridyl)-1-butanone [extracellular] → 4-(n-nitrosomethylamino)-1-(3-pyridyl)-1-butanone [cytosol]

1771. MAR07123
   1-nitronaphthalene [extracellular] → 1-nitronaphthalene [cytosol]

1772. MAR07125
   1,1-dichloroethylene [extracellular] → 1,1-dichloroethylene [cytosol]

1773. MAR07127
   1,2-dibromoethane [extracellular] → 1,2-dibromoethane [cytosol]

1774. MAR07223
   heparan sulfate proteoglycan [Golgi apparatus] → heparan sulfate proteoglycan [extracellular]
   MetaNetX MNXR100739

1775. MAR07224
   heparan sulfate proteoglycan [extracellular] → heparan sulfate proteoglycan [lysosome]
   MetaNetX MNXR100739

1776. MAR07253
   xylitol [cytosol] ⇌ xylitol [extracellular]
   MetaNetX MNXR105264

1777. MAR07372
   keratan sulfate I [Golgi apparatus] → keratan sulfate I [extracellular]
   MetaNetX MNXR100945

1778. MAR07374
   keratan sulfate I [extracellular] → keratan sulfate I [lysosome]
   MetaNetX MNXR100945

1779. MAR07453
   keratan sulfate II (core 2-linked) [Golgi apparatus] → keratan sulfate II (core 2-linked) [extracellular]
   MetaNetX MNXR100943

1780. MAR07454
   keratan sulfate II (core 2-linked) [extracellular] → keratan sulfate II (core 2-linked) [lysosome]
   MetaNetX MNXR100943

1781. MAR07482
   keratan sulfate II (core 4-linked) [Golgi apparatus] → keratan sulfate II (core 4-linked) [extracellular]
   MetaNetX MNXR100944

1782. MAR07483
   keratan sulfate II (core 4-linked) [extracellular] → keratan sulfate II (core 4-linked) [lysosome]
   MetaNetX MNXR100944

1783. MAR07499
   chondroitin sulfate A (GalNAc4S-GlcA) proteoglycan [Golgi apparatus] → chondroitin sulfate A (GalNAc4S-GlcA) proteoglycan [extracellular]
   Genes: SLC29A2
   MetaNetX MNXR96930

1784. MAR07500
   chondroitin sulfate A (GalNAc4S-GlcA) proteoglycan [extracellular] → chondroitin sulfate A (GalNAc4S-GlcA) proteoglycan [lysosome]
   MetaNetX MNXR96930

1785. MAR07511
   chondroitin sulfate B - dermatan sulfate (IdoA2S-GalNAc4S) proteoglycan [Golgi apparatus] → chondroitin sulfate B - dermatan sulfate (IdoA2S-GalNAc4S) proteoglycan [extracellular]
   MetaNetX MNXR96931

1786. MAR07512
   chondroitin sulfate B - dermatan sulfate (IdoA2S-GalNAc4S) proteoglycan [extracellular] → chondroitin sulfate B - dermatan sulfate (IdoA2S-GalNAc4S) proteoglycan [lysosome]
   MetaNetX MNXR96931

1787. MAR07523
   chondroitin sulfate C (GalNAc6S-GlcA) proteoglycan [Golgi apparatus] → chondroitin sulfate C (GalNAc6S-GlcA) proteoglycan [extracellular]
   MetaNetX MNXR96932

1788. MAR07524
   chondroitin sulfate C (GalNAc6S-GlcA) proteoglycan [extracellular] → chondroitin sulfate C (GalNAc6S-GlcA) proteoglycan [lysosome]
   MetaNetX MNXR96932

1789. MAR07539
   chondroitin sulfate D (GlcNAc6S-GlcA2S) proteoglycan [Golgi apparatus] → chondroitin sulfate D (GlcNAc6S-GlcA2S) proteoglycan [extracellular]
   MetaNetX MNXR96933

1790. MAR07540
   chondroitin sulfate D (GlcNAc6S-GlcA2S) proteoglycan [extracellular] → chondroitin sulfate D (GlcNAc6S-GlcA2S) proteoglycan [lysosome]
   MetaNetX MNXR96933

1791. MAR07555
   chondroitin sulfate E (GalNAc4,6diS-GlcA) proteoglycan [Golgi apparatus] → chondroitin sulfate E (GalNAc4,6diS-GlcA) proteoglycan [extracellular]
   MetaNetX MNXR96934

1792. MAR07556
   chondroitin sulfate E (GalNAc4,6diS-GlcA) proteoglycan [extracellular] → chondroitin sulfate E (GalNAc4,6diS-GlcA) proteoglycan [lysosome]
   MetaNetX MNXR96934

1793. MAR07579
   PA6 [Golgi apparatus] → PA6 [extracellular]
   MetaNetX MNXR104153

1794. MAR07581
   PA6 [extracellular] → PA6 [lysosome]
   MetaNetX MNXR104153

1795. MAR07583
   n2m2nmasn [Golgi apparatus] ⇌ n2m2nmasn [extracellular]
   MetaNetX MNXR101795

1796. MAR07584
   n2m2nmasn [extracellular] → n2m2nmasn [lysosome]
   MetaNetX MNXR101795

1797. MAR07608
   2-acetyl-1-alkyl-sn-glycero-3-phosphocholine [cytosol] ⇌ 2-acetyl-1-alkyl-sn-glycero-3-phosphocholine [extracellular]
   MetaNetX MNXR102327

1798. MAR07609
   1-organyl-2-lyso-sn-glycero-3-phosphocholine [cytosol] ⇌ 1-organyl-2-lyso-sn-glycero-3-phosphocholine [extracellular]

1799. MAR07634
   3 5-hydroxy-L-tryptophan [cytosol] + 2 ATP [cytosol] + 2 H2O [cytosol] → 3 5-hydroxy-L-tryptophan [extracellular] + 2 ADP [cytosol] + 2 H+ [cytosol] + 2 Pi [cytosol]
   Genes: SLC18A1 or SLC18A2
   MetaNetX MNXR95084

1800. MAR07635
   3 adrenaline [cytosol] + 2 ATP [cytosol] + 2 H2O [cytosol] → 2 ADP [cytosol] + 3 adrenaline [extracellular] + 2 H+ [cytosol] + 2 Pi [cytosol]
   Genes: SLC18A1 or SLC18A2
   MetaNetX MNXR95488

1801. MAR09192
   adrenaline [cytosol] ⇌ adrenaline [extracellular]
   Genes: SLC22A2 or SLC29A4 or SLC22A1

1802. MAR07679
   1-methylnicotinamide [cytosol] + ATP [cytosol] + H2O [cytosol] → 1-methylnicotinamide [extracellular] + ADP [cytosol] + H+ [cytosol] + Pi [cytosol]
   MetaNetX MNXR94710

1803. MAR09618
   1-methylnicotinamide [cytosol] ⇌ 1-methylnicotinamide [extracellular]
   Genes: SLC22A2 or SLC22A1

1804. MAR07680
   cys-gly [extracellular] + 2 H+ [extracellular] → cys-gly [cytosol] + 2 H+ [cytosol]
   Genes: SLC15A1 or SLC15A2

1805. MAR07690
   PNP [cytosol] ⇌ PNP [extracellular]
   MetaNetX MNXR95043

1806. MAR07691
   ATP [cytosol] + cAMP [cytosol] + H2O [cytosol] → ADP [cytosol] + cAMP [extracellular] + H+ [cytosol] + Pi [cytosol]
   Genes: ABCC5 or ABCC11 or ABCC4
   MetaNetX MNXR96448

1807. MAR07692
   ATP [cytosol] + cGMP [cytosol] + H2O [cytosol] → ADP [cytosol] + cGMP [extracellular] + H+ [cytosol] + Pi [cytosol]
   Genes: ABCC5 or ABCC11 or ABCC4
   MetaNetX MNXR96659

1808. MAR07735
   heme [cytosol] ⇌ heme [extracellular]
   Genes: SLC46A1
   Evidence: PMID 17129779
   MetaNetX MNXR102625

1809. MAR07774
   NAD+ [cytosol] → NAD+ [extracellular]

1810. MAR07781
   ADP [cytosol] → ADP [extracellular]
   MetaNetX MNXR98232

1811. MAR07787
   CTP [cytosol] → CTP [extracellular]

1812. MAR07798
   CO [cytosol] ⇌ CO [extracellular]
   MetaNetX MNXR96863

1813. MAR07896
   ethanolamine [cytosol] ⇌ ethanolamine [extracellular]
   Rhea 32750, 32747

1814. MAR07898
   ITP [cytosol] ⇌ ITP [extracellular]

1815. MAR07900
   dITP [cytosol] ⇌ dITP [extracellular]

1816. MAR07904
   Na+ [extracellular] + selenate [extracellular] → Na+ [cytosol] + selenate [cytosol]
   Genes: SLC13A1
   MetaNetX MNXR104326

1817. MAR07905
   ADP-ribose [cytosol] ⇌ ADP-ribose [extracellular]
   Genes: CD38
   MetaNetX MNXR95481

1818. MAR07906
   dihydroneopterin [cytosol] ⇌ dihydroneopterin [extracellular]

1819. MAR07961
   6beta-hydroxytestosterone [cytosol] ⇌ 6beta-hydroxytestosterone [extracellular]
   MetaNetX MNXR95098

1820. MAR07964
   ATP [cytosol] + estrone-glucuronide [cytosol] + H2O [cytosol] → ADP [cytosol] + estrone-glucuronide [extracellular] + H+ [cytosol] + Pi [cytosol]
   Genes: ABCC3
   MetaNetX MNXR97961

1821. MAR07967
   androsterone-glucuronide [cytosol] + ATP [cytosol] + H2O [cytosol] → ADP [cytosol] + androsterone-glucuronide [extracellular] + H+ [cytosol] + Pi [cytosol]
   Genes: ABCC1
   MetaNetX MNXR95836

1822. MAR07975
   5alpha-dihydrotestosterone-sulfate [cytosol] ⇌ 5alpha-dihydrotestosterone-sulfate [extracellular]
   MetaNetX MNXR95059

1823. MAR07979
   testosterone sulfate [cytosol] ⇌ testosterone sulfate [extracellular]
   MetaNetX MNXR104958

1824. MAR07982
   ATP [cytosol] + etiocholan-3alpha-ol-17-one 3-glucuronide [cytosol] + H2O [cytosol] → ADP [cytosol] + etiocholan-3alpha-ol-17-one 3-glucuronide [extracellular] + H+ [cytosol] + Pi [cytosol]
   Genes: ABCC1
   MetaNetX MNXR95623

1825. MAR07986
   16-glucuronide-estriol [cytosol] + ATP [cytosol] + H2O [cytosol] → 16-glucuronide-estriol [extracellular] + ADP [cytosol] + H+ [cytosol] + Pi [cytosol]
   Genes: ABCC1
   MetaNetX MNXR97958

1826. MAR07990
   5alpha-dihydrotestosterone-glucuronide [cytosol] + ATP [cytosol] + H2O [cytosol] → 5alpha-dihydrotestosterone-glucuronide [extracellular] + ADP [cytosol] + H+ [cytosol] + Pi [cytosol]
   Genes: ABCC1
   MetaNetX MNXR95056

1827. MAR07994
   vitamin D2 [cytosol] ⇌ vitamin D2 [extracellular]
   MetaNetX MNXR105201

1828. MAR07997
   25-hydroxyvitamin D2 [cytosol] ⇌ 25-hydroxyvitamin D2 [extracellular]
   MetaNetX MNXR94737

1829. MAR08010
   calcidiol [cytosol] ⇌ calcidiol [extracellular]
   MetaNetX MNXR94739

1830. MAR08023
   [protein]-L-lysine [cytosol] ⇌ [protein]-L-lysine [extracellular]

1831. Peptide (Lysine) Nuclear Transport via Diffusion (MAR01597), EC 3.1.4.17
   [protein]-L-lysine [extracellular] ⇌ [protein]-L-lysine [nucleus]
   MetaNetX MNXR102489

1832. MAR08024
   [protein]-L-lysine [cytosol] ⇌ [protein]-L-lysine [nucleus]
   MetaNetX MNXR102489

1833. MAR08031
   debrisoquin [cytosol] ⇌ debrisoquin [extracellular]
   Genes: SLC22A2
   MetaNetX MNXR97225

1834. MAR08033
   4-hydroxy-debrisoquine [cytosol] ⇌ 4-hydroxy-debrisoquine [extracellular]
   MetaNetX MNXR95014

1835. MAR08035
   4-nitrocatechol [cytosol] ⇌ 4-nitrocatechol [extracellular]
   MetaNetX MNXR94732

1836. MAR08039
   coumarin [cytosol] ⇌ coumarin [extracellular]
   MetaNetX MNXR96867

1837. MAR08041
   umbelliferone [cytosol] ⇌ umbelliferone [extracellular]
   MetaNetX MNXR100576

1838. MAR08042
   antipyrine [cytosol] ⇌ antipyrine [extracellular]
   MetaNetX MNXR95847

1839. MAR08044
   edaravone [cytosol] ⇌ edaravone [extracellular]
   MetaNetX MNXR97518

1840. MAR08045
   omeprazole [cytosol] ⇌ omeprazole [extracellular]
   MetaNetX MNXR102184

1841. MAR08047
   5-hydroxy-omeprazole [cytosol] ⇌ 5-hydroxy-omeprazole [extracellular]
   MetaNetX MNXR95079

1842. MAR08048
   paclitaxel [cytosol] ⇌ paclitaxel [extracellular]
   MetaNetX MNXR104736

1843. MAR08050
   6-hydroxypaclitaxel [cytosol] ⇌ 6-hydroxypaclitaxel [extracellular]
   MetaNetX MNXR100742

1844. MAR08051
   tolbutamide [cytosol] ⇌ tolbutamide [extracellular]
   MetaNetX MNXR104915

1845. MAR08053
   4-hydroxy-tolbutamide [cytosol] ⇌ 4-hydroxy-tolbutamide [extracellular]
   MetaNetX MNXR95037

1846. MAR08054
   nifedipine [cytosol] ⇌ nifedipine [extracellular]
   MetaNetX MNXR101962

1847. MAR08056
   hydroxy-nifedipine [cytosol] ⇌ hydroxy-nifedipine [extracellular]

1848. MAR08057
   ebastine [cytosol] ⇌ ebastine [extracellular]
   MetaNetX MNXR96689

1849. MAR08061
   hydroxylated-ebastine [cytosol] ⇌ hydroxylated-ebastine [extracellular]
   MetaNetX MNXR97870

1850. MAR08073
   deoxyribose [cytosol] ⇌ deoxyribose [extracellular]
   MetaNetX MNXR97789

1851. MAR08079
   2-methylcitrate [cytosol] ⇌ 2-methylcitrate [extracellular]
   MetaNetX MNXR94811

1852. MAR08080
   3,4-dihydroxyphenylethyleneglycol [cytosol] ⇌ 3,4-dihydroxyphenylethyleneglycol [extracellular]
   MetaNetX MNXR94834

1853. MAR08095
   norepinephrine sulfate [cytosol] → norepinephrine sulfate [extracellular]
   MetaNetX MNXR102015

1854. MAR08101
   4-nitrophenyl-sulfate [cytosol] ⇌ 4-nitrophenyl-sulfate [extracellular]
   MetaNetX MNXR95041